One subsystem of SRR9219907.asm1 (Gibbons-Lab/2021_microbiome_course_data), a genome-scale metabolic model of an organism or community that the file does not name: 17 reactions and 30 genes.
The model file names no subsystems; reactions are grouped by the subsystem or pathway that their identifiers have in BiGG, VMH, KEGG or MetaCyc, so a group may be only a fragment of its pathway.

1. 4-hydroxy-L-threonine aldolase
   4-Hydroxy-L-threonine ⇌ Glycolaldehyde + Glycine  (cytosol)
   Genes: k141_948_33

2. Glycine hydroxymethyltransferase, reversible, EC 2.1.2.1
   L-Serine + 5,6,7,8-Tetrahydrofolate ⇌ Glycine + H2O + 5,10-Methylenetetrahydrofolate  (cytosol)
   Genes: k141_527_72 or k141_952_30

3. Glycine C-acetyltransferase, EC 2.3.1.29, 2.3.1.37
   Acetyl-CoA + Glycine ⇌ L-2-Amino-3-oxobutanoate + CoA  (cytosol)
   Genes: k141_996_24

4. (S)-alpha-hydroxyglutarate dehydrogenase, EC 1.1.1.272, 1.1.1.399
   (S)-2-Hydroxyglutarate + NAD+ ⇌ 2-Oxoglutarate + H+ + NADH  (cytosol)
   Genes: k141_1015_18 or k141_785_49

5. D-serine dehydrogenase
   NADP+ + D-Serine ⇌ 2-Aminomalonate semialdehyde + H+ + NADPH  (cytosol)
   Genes: k141_405_31

6. L-serine dehydrogenase, EC 1.1.1.276
   NADP+ + L-Serine ⇌ 2-Aminomalonate semialdehyde + H+ + NADPH  (cytosol)
   Genes: k141_405_31

7. Glycerate kinase, EC 2.7.1.165, 2.7.1.31
   ATP + (R)-Glycerate → D-Glycerate 2-phosphate + ADP + H+  (cytosol)
   Genes: k141_1015_4 or k141_812_91 or k141_818_24

8. Homoserine dehydrogenase  NADH   irreversible, EC 1.1.1.3
   L-Aspartate 4-semialdehyde + H+ + NADH → L-Homoserine + NAD+  (cytosol)
   Genes: k141_547_28

9. Phosphoglycerate dehydrogenase, EC 1.1.1.95
   3-Phospho-D-glycerate + NAD+ → 3-Phosphohydroxypyruvate + H+ + NADH  (cytosol)
   Genes: k141_179_51 or k141_785_49 or k141_993_44

10. Phosphoserine transaminase, EC 2.6.1.52
   3-Phosphohydroxypyruvate + L-Glutamate → 2-Oxoglutarate + O-Phospho-L-serine  (cytosol)
   Genes: k141_222_32

11. Phosphoserine phosphatase (L-serine), EC 3.1.3.3
   H2O + O-Phospho-L-serine → Phosphate + L-Serine  (cytosol)
   Genes: k141_1098_45 or k141_116_61

12. L-serine deaminase, EC 4.3.1.15, 4.3.1.17, 4.3.1.19
   L-Serine → Ammonium + Pyruvate  (cytosol)
   Genes: k141_1042_20 or k141_355_149 or k141_716_8 or k141_818_28 or k141_818_33 or k141_996_113 or (k141_1042_20 and k141_355_149)

13. Phospho-L-serine phosphatase (periplasmic), EC 3.1.3.3
   H2O + O-Phospho-L-serine → Phosphate + L-Serine  (periplasm)
   Genes: k141_145_11 or k141_669_49

14. Sarcosine oxidase, EC 1.5.3.1
   H2O + O2 + Sarcosine → Formaldehyde + Glycine + Hydrogen peroxide  (cytosol)
   Genes: k141_824_26 or k141_952_27

15. D-serine deaminase, EC 4.3.1.18
   D-Serine → Ammonium + Pyruvate  (cytosol)
   Genes: k141_179_80 or k141_355_149

16. S-2-hydroxyglutarate oxidase
   (S)-2-Hydroxyglutarate + O2 → 2-Oxoglutarate + Hydrogen peroxide  (cytosol)
   Genes: k141_143_31

17. L-threonine dehydrogenase, EC 1.1.1.103
   NAD+ + L-Threonine → L-2-Amino-3-oxobutanoate + H+ + NADH  (cytosol)
   Genes: k141_993_5 or k141_996_23

Genes: k141_948_33, k141_1015_18, k141_785_49, k141_405_31, k141_527_72, k141_952_30, k141_996_24, k141_1015_4, k141_812_91, k141_818_24, k141_547_28, k141_179_51, k141_993_44, k141_222_32, k141_1098_45, k141_116_61, k141_145_11, k141_669_49, k141_824_26, k141_952_27, k141_179_80, k141_355_149, k141_1042_20, k141_716_8, k141_818_28, k141_818_33, k141_996_113, k141_143_31, k141_993_5, k141_996_23

Subsystem: Glycine and Serine Metabolism